Pathway: Biosynthesis of secondary metabolites - Bacillus subtilis BSn5 (part 3 of 3)
KEGG pathway bsn01110
Organism: Bacillus subtilis BSn5 (Prokaryotes > Bacteria > Bacilli > Bacillus)
The steps and any description are KEGG's general ones. This genome's genes are matched to them by orthology.
Only part of this genome's gene assignments is listed here.

[Further reactions]
- ADP <=> ATP. ATP + NDP <=> ADP + Nucleoside triphosphate (R00331, EC 2.7.4.6). Catalysed by nucleoside-diphosphate kinase: ndk (BSn5_01845).
- L-Ornithine <=> L-Glutamate 5-semialdehyde. L-Ornithine + 2-Oxoglutarate <=> L-Glutamate 5-semialdehyde + L-Glutamate (R00667, EC 2.6.1.13). Catalysed by ornithine--oxo-acid transaminase: rocD (BSn5_11165).
- L-Glutamate 5-semialdehyde <=> L-Glutamyl 5-phosphate. L-Glutamate 5-semialdehyde + Orthophosphate + NADP+ <=> L-Glutamyl 5-phosphate + NADPH + H+ (R03313, EC 1.2.1.41). Catalysed by glutamate-5-semialdehyde dehydrogenase: proA (BSn5_18590).
- N-Acetyl-L-glutamate 5-semialdehyde <=> N-Acetyl-L-glutamate 5-phosphate. N-Acetyl-L-glutamate 5-semialdehyde + Orthophosphate + NADP+ <=> N-Acetyl-L-glutamate 5-phosphate + NADPH + H+ (R03443, EC 1.2.1.38). Catalysed by N-acetyl-gamma-glutamyl-phosphate reductase: argC (BSn5_17505).
- S-Adenosylmethioninamine + Putrescine <=> Spermidine. S-Adenosylmethioninamine + Putrescine <=> 5'-Methylthioadenosine + Spermidine (R01920, EC 2.5.1.16). Catalysed by spermidine synthase: BSn5_09730.
- sn-Glycerol 3-phosphate <=> Glycerone phosphate. sn-Glycerol 3-phosphate + NAD+ <=> Glycerone phosphate + NADH + H+ (R00842, EC 1.1.1.94). Catalysed by glycerol-3-phosphate dehydrogenase (NAD(P)+): gpsA (BSn5_01895).
- sn-Glycerol 3-phosphate <=> Glycerone phosphate. sn-Glycerol 3-phosphate + NADP+ <=> Glycerone phosphate + NADPH + H+ (R00844, EC 1.1.1.94). Catalysed by glycerol-3-phosphate dehydrogenase (NAD(P)+): gpsA.
- sn-Glycerol 3-phosphate <=> Glycerone phosphate. sn-Glycerol 3-phosphate + FAD <=> Glycerone phosphate + FADH2 (R00848, EC 1.1.5.3). Catalysed by glycerol-3-phosphate dehydrogenase: BSn5_16530.
- sn-Glycerol 3-phosphate <=> 1-Acyl-sn-glycerol 3-phosphate. Acyl phosphate + sn-Glycerol 3-phosphate <=> 1-Acyl-sn-glycerol 3-phosphate + Orthophosphate (R12241, EC 2.3.1.275). Catalysed by acyl phosphate:glycerol-3-phosphate acyltransferase: BSn5_00370.
- D-Ribulose 5-phosphate <=> D-Xylulose 5-phosphate (R01529, EC 5.1.3.1). Catalysed by ribulose-phosphate 3-epimerase: BSn5_20005.
- 2-Polyprenyl-6-methoxy-1,4-benzoquinone <=> 2-Polyprenyl-3-methyl-6-methoxy-1,4-benzoquinone. 2-Polyprenyl-6-methoxy-1,4-benzoquinone + S-Adenosyl-L-methionine <=> 2-Polyprenyl-3-methyl-6-methoxy-1,4-benzoquinone + S-Adenosyl-L-homocysteine (R08774). Catalysed by demethylmenaquinone methyltransferase / 2-methoxy-6-polyprenyl-1,4-benzoquinol methylase: ubiE.
- D-Fructose 6-phosphate <=> D-Fructose 1,6-bisphosphate. ATP + D-Fructose 6-phosphate <=> ADP + D-Fructose 1,6-bisphosphate (R00756, EC 2.7.1.11). Catalysed by 6-phosphofructokinase 1: BSn5_05425.
- D-Fructose 1,6-bisphosphate <=> Glycerone phosphate + D-Glyceraldehyde 3-phosphate (R01068, EC 4.1.2.13). Catalysed by fructose-bisphosphate aldolase, class II: BSn5_09510.
- D-Glyceraldehyde 3-phosphate <=> Glycerone phosphate (R01015, EC 5.3.1.1). Catalysed by triosephosphate isomerase (TIM): tpiA (BSn5_07890).
- D-Glyceraldehyde 3-phosphate <=> 3-Phospho-D-glyceroyl phosphate. D-Glyceraldehyde 3-phosphate + Orthophosphate + NAD+ <=> 3-Phospho-D-glyceroyl phosphate + NADH + H+ (R01061, EC 1.2.1.12, 1.2.1.59). Catalysed by glyceraldehyde 3-phosphate dehydrogenase (phosphorylating): BSn5_07900; glyceraldehyde-3-phosphate dehydrogenase (NAD(P)+) (phosphorylating): BSn5_05340.
- D-Glyceraldehyde 3-phosphate <=> 3-Phospho-D-glyceroyl phosphate. D-Glyceraldehyde 3-phosphate + Orthophosphate + NADP+ <=> 3-Phospho-D-glyceroyl phosphate + NADPH + H+ (R01063, EC 1.2.1.59). Catalysed by glyceraldehyde-3-phosphate dehydrogenase (NAD(P)+) (phosphorylating): BSn5_05340.
- D-Glyceraldehyde 3-phosphate + D-Fructose 6-phosphate <=> D-Erythrose 4-phosphate + D-Xylulose 5-phosphate. D-Fructose 6-phosphate + D-Glyceraldehyde 3-phosphate <=> D-Erythrose 4-phosphate + D-Xylulose 5-phosphate (R01067, EC 2.2.1.1). Catalysed by transketolase: BSn5_00275, BSn5_04080, BSn5_04085.
- D-Glyceraldehyde 3-phosphate + Sedoheptulose 7-phosphate <=> D-Xylulose 5-phosphate + D-Ribose 5-phosphate. Sedoheptulose 7-phosphate + D-Glyceraldehyde 3-phosphate <=> D-Ribose 5-phosphate + D-Xylulose 5-phosphate (R01641, EC 2.2.1.1). Catalysed by transketolase: BSn5_00275, BSn5_04080, BSn5_04085.
- D-Ribose 5-phosphate <=> 5-Phospho-alpha-D-ribose 1-diphosphate. ATP + D-Ribose 5-phosphate <=> AMP + 5-Phospho-alpha-D-ribose 1-diphosphate (R01049, EC 2.7.6.1). Catalysed by ribose-phosphate pyrophosphokinase: BSn5_11825.
- D-Ribose 5-phosphate <=> D-Ribulose 5-phosphate (R01056, EC 5.3.1.6). Catalysed by ribose 5-phosphate isomerase B: BSn5_09410.
- D-Glyceraldehyde 3-phosphate + Sedoheptulose 7-phosphate <=> D-Erythrose 4-phosphate + D-Fructose 6-phosphate. Sedoheptulose 7-phosphate + D-Glyceraldehyde 3-phosphate <=> D-Erythrose 4-phosphate + D-Fructose 6-phosphate (R08575, EC 2.2.1.2). Catalysed by transaldolase: BSn5_09505.
- D-Fructose 6-phosphate <=> D-Fructose 1,6-bisphosphate. D-Fructose 1,6-bisphosphate + H2O <=> D-Fructose 6-phosphate + Orthophosphate (R00762, EC 3.1.3.11). Catalysed by fructose-1,6-bisphosphatase II: glpX (BSn5_09495); fructose-1,6-bisphosphatase III: BSn5_11080.
- 2-Oxoadipate <=> Glutaryl-CoA. 2-Oxoadipate + CoA + NAD+ <=> Glutaryl-CoA + CO2 + NADH + H+ (R01933, EC 1.2.1.-). Catalysed by dihydrolipoyl dehydrogenase: BSn5_02565, acoL, BSn5_19380; 2-oxoglutarate dehydrogenase E2 component (dihydrolipoamide succinyltransferase): BSn5_01025.
- Deacetylcephalosporin C <=> Cephalosporin C. Cephalosporin C + H2O <=> Deacetylcephalosporin C + Acetate (R03062, EC 3.1.1.41). Catalysed by cephalosporin-C deacetylase: BSn5_13170.
- Indole <=> L-Tryptophan. L-Serine + Indole <=> L-Tryptophan + H2O (R00674, EC 4.2.1.20). Catalysed by tryptophan synthase alpha chain: trpA; tryptophan synthase beta chain: BSn5_01795.
- S-Adenosyl-L-methionine <=> S-Adenosylmethioninamine. S-Adenosyl-L-methionine + H+ <=> S-Adenosylmethioninamine + CO2 (R00178, EC 4.1.1.50). Catalysed by S-adenosylmethionine decarboxylase: BSn5_05335.
- 2,3,4,5-Tetrahydrodipicolinate <=> N-Acetyl-L-2-amino-6-oxopimelate. 2,3,4,5-Tetrahydrodipicolinate + Acetyl-CoA + H2O <=> N-Acetyl-L-2-amino-6-oxopimelate + CoA (R04364, EC 2.3.1.89). Catalysed by tetrahydrodipicolinate N-acetyltransferase: BSn5_19160.
- L-Arginine <=> Urea + L-Ornithine. L-Arginine + H2O <=> L-Ornithine + Urea (R00551, EC 3.5.3.1). Catalysed by arginase: BSn5_11155.
- L-Arginine <=> Agmatine. L-Arginine <=> Agmatine + CO2 (R00566, EC 4.1.1.19). Catalysed by arginine decarboxylase: BSn5_19400.
- Agmatine <=> Putrescine. Agmatine + H2O <=> Putrescine + Urea (R01157, EC 3.5.3.11). Catalysed by agmatinase: BSn5_09725.
- Propanoyl-CoA <=> (S)-Methylmalonyl-CoA. ATP + Propanoyl-CoA + HCO3- <=> ADP + Orthophosphate + (S)-Methylmalonyl-CoA (R01859, EC 6.4.1.3). Catalysed by propionyl-CoA carboxylase beta subunit: BSn5_02490.
- Prephenate <=> 3-(4-Hydroxyphenyl)pyruvate. Prephenate + NAD+ <=> 3-(4-Hydroxyphenyl)pyruvate + CO2 + NADH + H+ (R01728, EC 1.3.1.12). Catalysed by prephenate dehydrogenase: BSn5_01780.
- Isocitrate <=> Oxalosuccinate. Isocitrate + NADP+ <=> Oxalosuccinate + NADPH + H+ (R01899, EC 1.1.1.42). Catalysed by isocitrate dehydrogenase: BSn5_05395.
- Oxalosuccinate <=> 2-Oxoglutarate. Oxalosuccinate <=> 2-Oxoglutarate + CO2 (R00268, EC 1.1.1.42). Catalysed by isocitrate dehydrogenase: BSn5_05395.
- (S)-Malate <=> Fumarate. (S)-Malate <=> Fumarate + H2O (R01082, EC 4.2.1.2). Catalysed by fumarate hydratase, class II: fumC (BSn5_07425).
- D-Glucose 1-phosphate <=> alpha-D-Glucose 6-phosphate (R00959, EC 5.4.2.2). Catalysed by phosphoglucomutase: BSn5_16535.
- alpha-D-Glucose 6-phosphate <=> beta-D-Glucose 6-phosphate (R02739, EC 5.3.1.9). Catalysed by glucose-6-phosphate isomerase: pgi (BSn5_06560).
- beta-D-Glucose 6-phosphate <=> D-Glucono-1,5-lactone 6-phosphate. beta-D-Glucose 6-phosphate + NADP+ <=> D-Glucono-1,5-lactone 6-phosphate + NADPH + H+ (R02736, EC 1.1.1.363, 1.1.1.49). Catalysed by glucose-6-phosphate 1-dehydrogenase: BSn5_02450.
- D-Glucono-1,5-lactone 6-phosphate <=> 6-Phospho-D-gluconate. D-Glucono-1,5-lactone 6-phosphate + H2O <=> 6-Phospho-D-gluconate (R02035, EC 3.1.1.31). Catalysed by 6-phosphogluconolactonase: BSn5_18530.
- 6-Phospho-D-gluconate <=> D-Ribulose 5-phosphate. 6-Phospho-D-gluconate + NADP+ <=> D-Ribulose 5-phosphate + CO2 + NADPH + H+ (R01528, EC 1.1.1.44). Catalysed by 6-phosphogluconate dehydrogenase: BSn5_02460, BSn5_03440, BSn5_11050.
- 6-Phospho-D-gluconate <=> D-Ribulose 5-phosphate. 6-Phospho-D-gluconate + NAD+ <=> D-Ribulose 5-phosphate + CO2 + NADH + H+ (R10221, EC 1.1.1.343). Catalysed by 6-phosphogluconate dehydrogenase: BSn5_02460, BSn5_03440, BSn5_11050.
- beta-D-Glucose 6-phosphate <=> D-Glucono-1,5-lactone 6-phosphate. beta-D-Glucose 6-phosphate + NAD+ <=> D-Glucono-1,5-lactone 6-phosphate + NADH + H+ (R10907, EC 1.1.1.363). Catalysed by glucose-6-phosphate 1-dehydrogenase: BSn5_02450.
- alpha-D-Glucose 6-phosphate <=> beta-D-Fructose 6-phosphate (R02740, EC 5.3.1.9). Catalysed by glucose-6-phosphate isomerase: pgi.
- alpha-D-Glucose 6-phosphate <=> D-Fructose 6-phosphate (R13199, EC 5.3.1.9). Catalysed by glucose-6-phosphate isomerase: pgi.
- D-Glucose 1-phosphate <=> D-Glucose 6-phosphate (R08639, EC 5.4.2.2). Catalysed by phosphoglucomutase: BSn5_16535.
- D-Glucose 6-phosphate <=> D-Glucose. ATP + D-Glucose <=> ADP + D-Glucose 6-phosphate (R00299, EC 2.7.1.2). Catalysed by glucokinase: BSn5_02980.
- D-Gluconic acid <=> 6-Phospho-D-gluconate. ATP + D-Gluconic acid <=> ADP + 6-Phospho-D-gluconate (R01737, EC 2.7.1.12). Catalysed by gluconokinase: BSn5_11040.
- D-Glucose 6-phosphate <=> D-Fructose 6-phosphate (R00771, EC 5.3.1.9). Catalysed by glucose-6-phosphate isomerase: pgi.
- 1D-myo-Inositol 3-phosphate <=> myo-Inositol. 1D-myo-Inositol 3-phosphate + H2O <=> myo-Inositol + Orthophosphate (R01187, EC 3.1.3.25). Catalysed by myo-inositol-1(or 4)-monophosphatase: BSn5_19420.
- myo-Inositol <=> 2,4,6/3,5-Pentahydroxycyclohexanone. myo-Inositol + NAD+ <=> 2,4,6/3,5-Pentahydroxycyclohexanone + NADH + H+ (R01183, EC 1.1.1.18). Catalysed by myo-inositol 2-dehydrogenase / D-chiro-inositol 1-dehydrogenase: BSn5_04690, BSn5_10875.
- Starch <=> D-Glucose 1-phosphate. Starch + Orthophosphate <=> Amylose + D-Glucose 1-phosphate (R02111, EC 2.4.1.1). Catalysed by glycogen phosphorylase: BSn5_06320; pullulanase: BSn5_05815.
- Starch <=> Maltose + Dextrin. Starch <=> Dextrin + Maltose (R02112, EC 3.2.1.1, 3.2.1.133). Catalysed by alpha-amylase: BSn5_13100; cyclomaltodextrinase / maltogenic alpha-amylase / neopullulanase: BSn5_08240.
- Maltodextrin <=> Maltose. Maltodextrin + H2O <=> Maltose (R11262, EC 3.2.1.1, 3.2.1.133). Catalysed by alpha-amylase: BSn5_13100; cyclomaltodextrinase / maltogenic alpha-amylase / neopullulanase: BSn5_08240.
- L-Homoserine <=> O-Succinyl-L-homoserine. Succinyl-CoA + L-Homoserine <=> CoA + O-Succinyl-L-homoserine (R01777, EC 2.3.1.46). Catalysed by homoserine O-succinyltransferase/O-acetyltransferase: BSn5_01415.
- O-Succinyl-L-homoserine <=> Succinate + L-Cystathionine. O-Succinyl-L-homoserine + L-Cysteine <=> L-Cystathionine + Succinate (R03260, EC 2.5.1.48). Catalysed by cystathionine gamma-synthase: BSn5_17860.
- Succinate <=> Succinyl-CoA. ATP + Succinate + CoA <=> ADP + Orthophosphate + Succinyl-CoA (R00405, EC 6.2.1.5). Catalysed by succinyl-CoA synthetase alpha subunit: BSn5_20160; succinyl-CoA synthetase beta subunit: sucC (BSn5_20155).
- Succinate <=> Fumarate. Quinone + Succinate <=> Hydroquinone + Fumarate (R02164, EC 1.3.5.1). Catalysed by succinate dehydrogenase flavoprotein subunit: sdhA (BSn5_05045); succinate dehydrogenase iron-sulfur subunit: sdhB (BSn5_05040); succinate dehydrogenase cytochrome b subunit: BSn5_05050.
- L-Threonine <=> 2-Oxobutanoate. L-Threonine <=> 2-Oxobutanoate + Ammonia (R00996, EC 4.3.1.19). Catalysed by threonine dehydratase: BSn5_01345.
- Penicillin <=> 6-Aminopenicillanate. Penicillin + H2O <=> Carboxylate + 6-Aminopenicillanate (R02170, EC 3.5.1.11). Catalysed by penicillin V amidase: BSn5_10795.
- Penicillin <=> Penicilloic acid. Penicillin + H2O <=> Penicilloic acid (R06363, EC 3.5.2.6). Catalysed by beta-lactamase class A: BSn5_00770.
- Fe-coproporphyrin III <=> Coproporphyrin III. Fe-coproporphyrin III + 2 H+ <=> Coproporphyrin III + Fe2+ (R11329, EC 4.99.1.9). Catalysed by protoporphyrin/coproporphyrin ferrochelatase: BSn5_16940.
- Aminofructose 6-phosphate <=> Iminoerythrose 4-phosphate. Aminofructose 6-phosphate + D-Ribose 5-phosphate <=> Iminoerythrose 4-phosphate + Sedoheptulose 7-phosphate (R06590, EC 2.2.1.1). Catalysed by transketolase: BSn5_00275, BSn5_04080, BSn5_04085.
- AMP <=> ADP. ATP + AMP <=> 2 ADP (R00127, EC 2.7.4.3). Catalysed by adenylate kinase: adk (BSn5_12260).
- IMP <=> 1-(5'-Phosphoribosyl)-5-formamido-4-imidazolecarboxamide. IMP + H2O <=> 1-(5'-Phosphoribosyl)-5-formamido-4-imidazolecarboxamide (R01127, EC 3.5.4.10). Catalysed by phosphoribosylaminoimidazolecarboxamide formyltransferase / IMP cyclohydrolase: purH (BSn5_15155).
- IMP <=> Xanthosine 5'-phosphate. IMP + NAD+ + H2O <=> Xanthosine 5'-phosphate + NADH + H+ (R01130, EC 1.1.1.205). Catalysed by IMP dehydrogenase: BSn5_11600.
- Xanthosine 5'-phosphate <=> Xanthine. Xanthosine 5'-phosphate + Diphosphate <=> Xanthine + 5-Phospho-alpha-D-ribose 1-diphosphate (R02142, EC 2.4.2.22, 2.4.2.8). Catalysed by hypoxanthine phosphoribosyltransferase: BSn5_11910; xanthine phosphoribosyltransferase: BSn5_01505.
- Xanthosine 5'-phosphate <=> Xanthosine. Xanthosine 5'-phosphate + H2O <=> Xanthosine + Orthophosphate (R02719, EC 3.1.3.5). Catalysed by 5'-nucleotidase: BSn5_07075; 2',3'-cyclic-nucleotide 2'-phosphodiesterase / 3'-nucleotidase / 5'-nucleotidase: BSn5_15815.
- Xanthosine <=> Xanthine. Xanthosine + Orthophosphate <=> Xanthine + alpha-D-Ribose 1-phosphate (R02297, EC 2.4.2.1). Catalysed by purine-nucleoside phosphorylase: BSn5_02255; purine-nucleoside phosphorylase: deoD (BSn5_01175).
- L-Asparagine <=> L-Aspartate. L-Asparagine + H2O <=> L-Aspartate + Ammonia (R00485, EC 3.5.1.1). Catalysed by L-asparaginase: BSn5_02305, BSn5_12925.
- Sulfate <=> Adenylyl sulfate. ATP + Sulfate <=> Diphosphate + Adenylyl sulfate (R00529, EC 2.7.7.4). Catalysed by sulfate adenylyltransferase: sat (BSn5_17355), sat (BSn5_19905).
- L-Asparagine <=> L-Aspartate. ATP + L-Aspartate + L-Glutamine + H2O <=> AMP + Diphosphate + L-Asparagine + L-Glutamate (R00578, EC 6.3.5.4). Catalysed by asparagine synthase (glutamine-hydrolysing): BSn5_06115, BSn5_17285.
- N-Acetylornithine <=> L-Ornithine. N-Acetylornithine + H2O <=> Acetate + L-Ornithine (R00669, EC 3.5.1.16). Catalysed by acetylornithine deacetylase: BSn5_01235, BSn5_04310.
- (S)-Lactate <=> Pyruvate. (S)-Lactate + NAD+ <=> Pyruvate + NADH + H+ (R00703, EC 1.1.1.27). Catalysed by L-lactate dehydrogenase: ldh (BSn5_13105).
- Ethanol <=> Acetaldehyde. Ethanol + NADP+ <=> Acetaldehyde + NADPH + H+ (R00746, EC 1.1.1.2). Catalysed by alcohol dehydrogenase (NADP+): BSn5_04220.
- Ethanol <=> Acetaldehyde. Ethanol + NAD+ <=> Acetaldehyde + NADH + H+ (R00754, EC 1.1.1.1). Catalysed by S-(hydroxymethyl)glutathione dehydrogenase / alcohol dehydrogenase: BSn5_04190.
- 5-Phosphoribosylamine <=> 5-Phospho-alpha-D-ribose 1-diphosphate. 5-Phosphoribosylamine + Diphosphate + L-Glutamate <=> L-Glutamine + 5-Phospho-alpha-D-ribose 1-diphosphate + H2O (R01072, EC 2.4.2.14). Catalysed by amidophosphoribosyltransferase: BSn5_15140.
- L-Leucine <=> 4-Methyl-2-oxopentanoate. L-Leucine + H2O + NAD+ <=> 4-Methyl-2-oxopentanoate + Ammonia + NADH + H+ (R01088, EC 1.4.1.9). Catalysed by leucine dehydrogenase: BSn5_02575.
- L-Leucine <=> 4-Methyl-2-oxopentanoate. L-Leucine + 2-Oxoglutarate <=> 4-Methyl-2-oxopentanoate + L-Glutamate (R01090, EC 2.6.1.42). Catalysed by branched-chain amino acid aminotransferase: BSn5_10295, BSn5_12765.
- Butanoyl-CoA <=> Crotonoyl-CoA. Butanoyl-CoA + FAD <=> FADH2 + Crotonoyl-CoA (R01175, EC 1.3.8.1). Catalysed by butyryl-CoA dehydrogenase: BSn5_09535.
- alpha-D-Glucose <=> beta-D-Glucose (R01602, EC 5.1.3.3). Catalysed by aldose 1-epimerase: BSn5_00540.
- beta-D-Glucose <=> beta-D-Glucose 6-phosphate. ATP + beta-D-Glucose <=> ADP + beta-D-Glucose 6-phosphate (R01600, EC 2.7.1.2). Catalysed by glucokinase: BSn5_02980.
- Apo-[acyl-carrier protein] <=> Acyl-carrier protein. CoA + Apo-[acyl-carrier protein] <=> Adenosine 3',5'-bisphosphate + Acyl-carrier protein (R01625, EC 2.7.8.7). Catalysed by holo-[acyl-carrier protein] synthase: acpS (BSn5_13940).
- alpha-D-Glucose <=> alpha-D-Glucose 6-phosphate. ATP + alpha-D-Glucose <=> ADP + alpha-D-Glucose 6-phosphate (R01786, EC 2.7.1.2). Catalysed by glucokinase: BSn5_02980.
- N-Acetylornithine <=> N-Acetyl-L-glutamate 5-semialdehyde. N-Acetylornithine + 2-Oxoglutarate <=> N-Acetyl-L-glutamate 5-semialdehyde + L-Glutamate (R02283, EC 2.6.1.11). Catalysed by acetylornithine/N-succinyldiaminopimelate aminotransferase: argD (BSn5_17520).
- N6-Acetyl-LL-2,6-diaminoheptanedioate <=> LL-2,6-Diaminoheptanedioate. N6-Acetyl-LL-2,6-diaminoheptanedioate + H2O <=> Acetate + LL-2,6-Diaminoheptanedioate (R02733, EC 3.5.1.47). Catalysed by N-acetyldiaminopimelate deacetylase: BSn5_19165.
- (R,R)-Butane-2,3-diol <=> (R)-Acetoin. (R,R)-Butane-2,3-diol + NAD+ <=> (R)-Acetoin + NADH + H+ (R02946, EC 1.1.1.4). Catalysed by (R,R)-butanediol dehydrogenase / meso-butanediol dehydrogenase / diacetyl reductase: BSn5_14995.
- (S)-3-Hydroxybutanoyl-CoA <=> Crotonoyl-CoA. (S)-3-Hydroxybutanoyl-CoA <=> Crotonoyl-CoA + H2O (R03026, EC 4.2.1.150). Catalysed by short-chain-enoyl-CoA hydratase: BSn5_00460.
- (S)-2-Methylbutanoyl-CoA <=> 2-Methylbut-2-enoyl-CoA. (S)-2-Methylbutanoyl-CoA + Acceptor <=> 2-Methylbut-2-enoyl-CoA + Reduced acceptor (R03172, EC 1.3.8.1). Catalysed by butyryl-CoA dehydrogenase: BSn5_09535.
- Links (S)-2-Methylbutanoyl-CoA and CoA. (S)-2-Methylbutanoyl-CoA + Enzyme N6-(dihydrolipoyl)lysine <=> CoA + [Dihydrolipoyllysine-residue (2-methylpropanoyl)transferase] S-(2-methylbutanoyl)dihydrolipoyllysine (R03174, EC 2.3.1.168). Catalysed by 2-oxoisovalerate dehydrogenase E2 component (dihydrolipoyl transacylase): BSn5_02550.
- (S,S)-Butane-2,3-diol <=> (S)-Acetoin. (S,S)-Butane-2,3-diol + NAD+ <=> (S)-Acetoin + NADH + H+ (R03707, EC 1.1.1.76). Catalysed by meso-butanediol dehydrogenase / (S,S)-butanediol dehydrogenase / diacetyl reductase: BSn5_10950.
- 5-Phosphoribosylamine <=> 5'-Phosphoribosylglycinamide. ATP + 5-Phosphoribosylamine + Glycine <=> ADP + Orthophosphate + 5'-Phosphoribosylglycinamide (R04144, EC 6.3.4.13). Catalysed by phosphoribosylamine---glycine ligase: BSn5_15160.
- 5'-Phosphoribosylglycinamide <=> 5'-Phosphoribosyl-N-formylglycinamide. 10-Formyltetrahydrofolate + 5'-Phosphoribosylglycinamide <=> Tetrahydrofolate + 5'-Phosphoribosyl-N-formylglycinamide (R04325, EC 2.1.2.2). Catalysed by phosphoribosylglycinamide formyltransferase 1: purN (BSn5_15150).
- 5'-Phosphoribosyl-N-formylglycinamide <=> 2-(Formamido)-N1-(5'-phosphoribosyl)acetamidine. ATP + 5'-Phosphoribosyl-N-formylglycinamide + L-Glutamine + H2O <=> ADP + Orthophosphate + 2-(Formamido)-N1-(5'-phosphoribosyl)acetamidine + L-Glutamate (R04463, EC 6.3.5.3). Catalysed by phosphoribosylformylglycinamidine synthase subunit PurS: BSn5_15125; phosphoribosylformylglycinamidine synthase subunit PurQ / glutaminase: BSn5_15130; phosphoribosylformylglycinamidine synthase subunit PurL: BSn5_15135.
- 2-(Formamido)-N1-(5'-phosphoribosyl)acetamidine <=> Aminoimidazole ribotide. ATP + 2-(Formamido)-N1-(5'-phosphoribosyl)acetamidine <=> ADP + Orthophosphate + Aminoimidazole ribotide (R04208, EC 6.3.3.1). Catalysed by phosphoribosylformylglycinamidine cyclo-ligase: BSn5_15145.
- Aminoimidazole ribotide <=> 5-Carboxyamino-1-(5-phospho-D-ribosyl)imidazole. ATP + Aminoimidazole ribotide + HCO3- <=> ADP + Orthophosphate + 5-Carboxyamino-1-(5-phospho-D-ribosyl)imidazole (R07404, EC 6.3.4.18). Catalysed by 5-(carboxyamino)imidazole ribonucleotide synthase: BSn5_15110.
- 5-Carboxyamino-1-(5-phospho-D-ribosyl)imidazole <=> 1-(5-Phospho-D-ribosyl)-5-amino-4-imidazolecarboxylate (R07405, EC 5.4.99.18). Catalysed by 5-(carboxyamino)imidazole ribonucleotide mutase: BSn5_15105.
- 1-(5-Phospho-D-ribosyl)-5-amino-4-imidazolecarboxylate <=> 1-(5'-Phosphoribosyl)-5-amino-4-(N-succinocarboxamide)-imidazole. ATP + 1-(5-Phospho-D-ribosyl)-5-amino-4-imidazolecarboxylate + L-Aspartate <=> ADP + Orthophosphate + 1-(5'-Phosphoribosyl)-5-amino-4-(N-succinocarboxamide)-imidazole (R04591, EC 6.3.2.6). Catalysed by phosphoribosylaminoimidazole-succinocarboxamide synthase: BSn5_15120.
- 1-(5'-Phosphoribosyl)-5-amino-4-(N-succinocarboxamide)-imidazole <=> 1-(5'-Phosphoribosyl)-5-amino-4-imidazolecarboxamide. 1-(5'-Phosphoribosyl)-5-amino-4-(N-succinocarboxamide)-imidazole <=> Fumarate + 1-(5'-Phosphoribosyl)-5-amino-4-imidazolecarboxamide (R04559, EC 4.3.2.2). Catalysed by adenylosuccinate lyase: BSn5_15115.
- 1-(5'-Phosphoribosyl)-5-amino-4-imidazolecarboxamide <=> 1-(5'-Phosphoribosyl)-5-formamido-4-imidazolecarboxamide. 10-Formyltetrahydrofolate + 1-(5'-Phosphoribosyl)-5-amino-4-imidazolecarboxamide <=> Tetrahydrofolate + 1-(5'-Phosphoribosyl)-5-formamido-4-imidazolecarboxamide (R04560, EC 2.1.2.3). Catalysed by phosphoribosylaminoimidazolecarboxamide formyltransferase / IMP cyclohydrolase: purH.
- 5'-Phosphoribosylglycinamide <=> 5'-Phosphoribosyl-N-formylglycinamide. Formate + ATP + 5'-Phosphoribosylglycinamide <=> ADP + Orthophosphate + 5'-Phosphoribosyl-N-formylglycinamide (R06974, EC 6.3.1.21). Catalysed by phosphoribosylglycinamide formyltransferase 2: purT (BSn5_12690).
- N6-Acetyl-LL-2,6-diaminoheptanedioate <=> N-Acetyl-L-2-amino-6-oxopimelate. N6-Acetyl-LL-2,6-diaminoheptanedioate + 2-Oxoglutarate <=> N-Acetyl-L-2-amino-6-oxopimelate + L-Glutamate (R04467, EC 2.6.1.-). Catalysed by aminotransferase: BSn5_19070.
- 2-Octaprenyl-6-methoxy-1,4-benzoquinone <=> 2-Octaprenyl-3-methyl-6-methoxy-1,4-benzoquinone. 2-Octaprenyl-6-methoxy-1,4-benzoquinone + S-Adenosyl-L-methionine <=> 2-Octaprenyl-3-methyl-6-methoxy-1,4-benzoquinone + S-Adenosyl-L-homocysteine (R04990). Catalysed by demethylmenaquinone methyltransferase / 2-methoxy-6-polyprenyl-1,4-benzoquinol methylase: ubiE.
- meso-2,3-Butanediol <=> (S)-Acetoin. meso-2,3-Butanediol + NAD+ <=> (S)-Acetoin + NADH + H+ (R10504, EC 1.1.1.-). Catalysed by (R,R)-butanediol dehydrogenase / meso-butanediol dehydrogenase / diacetyl reductase: BSn5_14995.
- meso-2,3-Butanediol <=> (R)-Acetoin. meso-2,3-Butanediol + NAD+ <=> (R)-Acetoin + NADH + H+ (R10505, EC 1.1.1.-). Catalysed by meso-butanediol dehydrogenase / (S,S)-butanediol dehydrogenase / diacetyl reductase: BSn5_10950.
- UDP-glucose <=> D-Glucose 1-phosphate. UTP + D-Glucose 1-phosphate <=> Diphosphate + UDP-glucose (R00289, EC 2.7.7.9). Catalysed by UTP--glucose-1-phosphate uridylyltransferase: BSn5_00440, BSn5_06275, BSn5_08760.
- D-Fructose <=> D-Fructose 6-phosphate. ATP + D-Fructose <=> ADP + D-Fructose 6-phosphate (R00760, EC 2.7.1.4). Catalysed by fructokinase: BSn5_14465, BSn5_14960.
- Sucrose <=> D-Fructose. Sucrose + H2O <=> D-Fructose + D-Glucose (R00801, EC 3.2.1.20, 3.2.1.26). Catalysed by alpha-glucosidase: BSn5_06520; beta-fructofuranosidase: BSn5_10005.
- (S)-3-Methyl-2-oxopentanoic acid + Enzyme N6-(lipoyl)lysine <=> [Dihydrolipoyllysine-residue (2-methylpropanoyl)transferase] S-(2-methylbutanoyl)dihydrolipoyllysine + CO2 (R04225, EC 1.2.4.4). Catalysed by 2-oxoisovalerate dehydrogenase E1 component subunit alpha: BSn5_02560; 2-oxoisovalerate dehydrogenase E1 component subunit beta: BSn5_02555.
- Prephytoene diphosphate <=> all-trans-Phytoene + Diphosphate (R07270, EC 2.5.1.32). Catalysed by 15-cis-phytoene synthase: BSn5_17295.
- Enzyme N6-(dihydrolipoyl)lysine + NAD+ <=> Enzyme N6-(lipoyl)lysine + NADH + H+ (R07618, EC 1.8.1.4). Catalysed by dihydrolipoyl dehydrogenase: BSn5_02565, acoL, BSn5_19380.
- Sinigrin-6-phosphate + H2O <=> Allyl isothiocyanate + Sulfate + D-Glucose 6-phosphate (R13792, EC 3.2.1.86). Catalysed by 6-phospho-beta-glucosidase: BSn5_10650, BSn5_13290, BSn5_14455.

[Other genes on the map]
- BSn5_15720: nitric-oxide synthase [K00491; EC 1.14.14.47]
- BSn5_20055: putative phosphate acyltransferase [K03621; EC 2.3.1.274]
- BSn5_08810: exported N-acetylglucosaminidase (major autolysin) (CWBP90) [K23989; EC 3.2.1.96]

[Modules complete in this genome]
- Valine/isoleucine biosynthesis, pyruvate => valine / 2-oxobutanoate => isoleucine (M00019)
- Cysteine biosynthesis, serine => cysteine (M00021)
- Shikimate pathway, phosphoenolpyruvate + erythrose-4P => chorismate (M00022)
- Riboflavin biosynthesis, plants and bacteria, GTP => riboflavin/FMN/FAD (M00125)
- C10-C20 isoprenoid biosynthesis, bacteria (M00364)
- Histidine biosynthesis, PRPP => histidine (M00026)
- Menaquinone biosynthesis, chorismate (+ polyprenyl-PP) => menaquinol (M00116)
- Pantothenate biosynthesis, valine/L-aspartate => pantothenate (M00119)
- Threonine biosynthesis, aspartate => homoserine => threonine (M00018)
- C5 isoprenoid biosynthesis, non-mevalonate pathway (M00096)
- Leucine biosynthesis, 2-oxoisovalerate => 2-oxoisocaproate (M00432)
- Siroheme biosynthesis, glutamyl-tRNA => siroheme (M00846)
- dTDP-L-Rha biosynthesis, Glc-1P => dTDP-L-Rha (M00793)
- Kanosamine biosynthesis, glucose-6P => kanosamine (M00877)
- Bacilysin biosynthesis, prephenate => bacilysin (M00787)
